# Cardiolipin Biosynthesis CL(16:0/20:0/20:0/20:1(13Z)) (SMP0081198, PW082214)

Organism: Arabidopsis thaliana
Category: Metabolite Pathway / Metabolic

## Description
Cardiolipin (CL) is an important component of the inner mitochondrial membrane, and it is essential for the optimal function of numerous enzymes that are involved in mitochondrial energy metabolism (Wikipedia). Cardiolipin biosynthesis occurs mainly in the mitochondria. All membrane-localized enzymes are coloured dark green in the image. First, dihydroxyacetone phosphate (or glycerone phosphate) from glycolysis is used by the chloroplastic enzyme glycerol-3-phosphate dehydrogenase [NAD(+)] to synthesize sn-glycerol 3-phosphate. Second, the mitochondrial enzyme glycerol-3-phosphate acyltransferase esterifies an acyl-group to the sn-1 position of sn-glycerol 3-phosphate to form 1-acyl-sn-glycerol 3-phosphate (lysophosphatidic acid or LPA). Third, the enzyme 1-acyl-sn-glycerol-3-phosphate acyltransferase converts LPA into phosphatidic acid (PA or 1,2-diacyl-sn-glycerol 3-phosphate) by esterifying an acyl-group to the sn-2 position of the glycerol backbone. PA is then transferred to the inner mitochondrial membrane to continue cardiolipin synthesis. Fourth, magnesium-dependent phosphatidate cytidylyltransferase catalyzes the conversion of PA into CDP-diacylglycerol. Fifth, CDP-diacylglycerol--glycerol-3-phosphate 3-phosphatidyltransferase synthesizes phosphatidylglycerophosphate (PGP). Sixth, phosphatidylglycerophosphatase and protein-tyrosine phosphatase dephosphorylates PGP to form phosphatidylglycerol (PG). Last, cardiolipin synthase catalyzes the synthesis of cardiolipin by transferring a phosphatidyl group from a second CDP-diacylglycerol to PG. It requires a divalent metal cation cofactor.

## Reactions and transport
1. NADH + Dihydroxyacetone phosphate + Hydrogen Ion => NAD + Glycerol 3-phosphate; enzyme: Glycerol-3-phosphate dehydrogenase [NAD(+)], chloroplastic (DHAPRD)
2. Palmityl-CoA + Glycerol 3-phosphate => Coenzyme A + LPA(16:0/0:0); enzyme: glycerol-3-phosphate acyltransferase 1 (GPAT1)
3. Eicosanoyl-CoA + LPA(16:0/0:0) => Coenzyme A + PA(16:0/20:0); enzyme: 1-acyl-sn-glycerol-3-phosphate acyltransferase 3 (LPAT3)
4. Transport: PA(16:0/20:0) [Mitochondrial Outer Membrane] => PA(16:0/20:0) [Mitochondrial Inner Membrane]
5. Cytidine triphosphate + PA(16:0/20:0) => CDP-DG(16:0/20:0) + Pyrophosphate; enzyme: Phosphatidate cytidylyltransferase 1 (CDS1); EC 2.7.7.41
6. CDP-DG(16:0/20:0) + Glycerol 3-phosphate => PGP(16:0/20:0) + Cytidine monophosphate; enzyme: CDP-diacylglycerol--glycerol-3-phosphate 3-phosphatidyltransferase 1, chloroplastic (PGP1); EC 2.7.8.5
7. PGP(16:0/20:0) + Water => PG(16:0/20:0) + Phosphate; enzyme: Putative dual specificity protein phosphatase DSP8 (AT2G35680)
8. PG(16:0/20:0) + CDP-DG(20:0/20:1(13Z)) => Cytidine monophosphate + CL(16:0/20:0/20:0/20:1(13Z)); enzyme: Cardiolipin synthase (CMP-forming), mitochondrial (CLS)

## Linked pathways
Glycolysis via Dihydroxyacetone phosphate

## Proteins
Cardiolipin synthase (CMP-forming), mitochondrial (CLS, Q93YW7); Phosphatidate cytidylyltransferase 1 (CDS1, O04928); 1-acyl-sn-glycerol-3-phosphate acyltransferase 3 (LPAT3, Q9SYC8); Putative dual specificity protein phosphatase DSP8 (AT2G35680, Q9ZQP1); glycerol-3-phosphate acyltransferase 1 (GPAT1, Q9SHJ5); CDP-diacylglycerol--glycerol-3-phosphate 3-phosphatidyltransferase 1, chloroplastic (PGP1, O80952); Glycerol-3-phosphate dehydrogenase [NAD(+)] 1, chloroplastic (DHAPRD, Q9SCX9)

## Metabolites
CDP-DG(16:0/20:0); CDP-DG(20:0/20:1(13Z)); CL(16:0/20:0/20:0/20:1(13Z)); Coenzyme A; Cytidine monophosphate; Cytidine triphosphate; Dihydroxyacetone phosphate; Eicosanoyl-CoA; Glycerol 3-phosphate; Hydrogen Ion; LPA(16:0/0:0); NAD; NADH; PA(16:0/20:0); PG(16:0/20:0); PGP(16:0/20:0); Palmityl-CoA; Phosphate; Pyrophosphate; Water

## References
PMID 22409430, PMID 22303259, PMID 9628582, PMID 27862469, PMID 14593172, PMID 12897259, PMID 11130712, PMID 14993207, PMID 9085581, PMID 12068104, PMID 10617197